Tyrosine metabolism in Photobacterium leiognathi ATCC 25521
Subsystem of EMBL GEMs Photobacterium leiognathi ATCC 25521, a genome-scale metabolic model of Photobacterium leiognathi ATCC 25521. It holds 6 reactions and 4 genes.
The model file names no subsystems; reactions are grouped by the subsystem or pathway that their identifiers have in BiGG, VMH, KEGG or MetaCyc, so a group may be only a fragment of its pathway.

1. 4 Hydroxyphenylpyruvateoxygen oxidoreductase (34HPPOR), EC 1.13.11.27
   3-(4-Hydroxyphenyl)pyruvate + O2 => CO2 + Homogentisate  (cytosol)
   Genes: WP_023934701.1

2. Homogentisateoxygen 1 2 oxidoreductase  decyclizing (HGNTOR), EC 1.13.11.5
   O2 + Homogentisate => H+ + 4 Maleylacetoacetate  (cytosol)
   Genes: WP_045063753.1

3. Maleylacetoacetate isomerase (MACACI), EC 5.2.1.2
   4 Maleylacetoacetate => 4 Fumarylacetoacetate  (cytosol)
   Genes: WP_045063750.1

4. Fumarylacetoacetase (FUMAC), EC 3.7.1.2
   H2O + 4 Fumarylacetoacetate => Acetoacetate + Fumarate + H+  (cytosol)

5. 2-hydroxyhepta-2,4-diene-1,7-dioate isomerase (HHDDI)
   2-Hydroxyhepta-2-4-dienedioate <=> 2-Oxohept-3-ene-1,7-dioate  (cytosol)
   Genes: WP_045064150.1

6. 2-oxo-hept-3-ene-1,7-dioate hydratase (OHEDH), EC 4.2.1.-
   H2O + 2-Oxohept-3-ene-1,7-dioate => 2,4-Dihydroxyhept-2-enedioate  (cytosol)